AGORA2 Salmonella enterica subsp enterica serovar Enteritidis str CDC 2010K 0899: Pyruvate metabolism
Organism: Salmonella enterica subsp enterica serovar Enteritidis str CDC 2010K 0899
24 reactions and 33 genes.

1. aldehyde dehydrogenase (aminoacetaldehyde, nad[c]) (AACGLYDH), EC 1.2.1.3
   Aminoacetaldehyde + H2O + NAD+ ⇌ Glycine + 2 H+ + NADH  (cytosol)
   Genes: SEEE0899_RS41890

2. 2-Oxogluterate synthase (AKGS), EC 1.2.4.2, 1.8.1.4, 2.3.1.61
   CO2 + NADH + Succinyl-CoA → 2-Oxoglutarate + CoA + NAD+  (cytosol)
   Genes: SEEE0899_RS29465 or SEEE0899_RS29460

3. alcohol dehydrogenase (glycerol) (ALCD19), EC 1.1.1.1
   D-Glyceraldehyde + H+ + NADH ⇌ Glycerol + NAD+  (cytosol)
   Genes: SEEE0899_RS37585 or SEEE0899_RS36580 or SEEE0899_RS28115

4. Lactaldehyde Dehydrogenase (LCADi), EC 1.2.1.22
   H2O + (S)-lactaldehyde + NAD+ → 2 H+ + L-lactate + NADH  (cytosol)
   Genes: SEEE0899_RS39525 or SEEE0899_RS25570

5. L-Lactate dehydrogenase, irreversible (L_LACD)
   2 Ferricytochrome c + L-lactate → 2 Ferrocytochrome C + 2 H+ + Pyruvate  (cytosol)
   Genes: SEEE0899_RS40320

6. D-Lactate Dehydrogenase (LDH_D), EC 1.1.1.28
   D-lactate + NAD+ ⇌ H+ + NADH + Pyruvate  (cytosol)
   Genes: SEEE0899_RS36985 or SEEE0899_RS33435

7. pyruvate formate lyase (PFL), EC 2.3.1.54
   CoA + Pyruvate → Acetyl-CoA + Formate  (cytosol)
   Genes: (SEEE0899_RS25210 or SEEE0899_RS31740 or SEEE0899_RS45990 or SEEE0899_RS45550) or (SEEE0899_RS25205 or SEEE0899_RS45560 or SEEE0899_RS45985)

8. acetaldehyde dehydrogenase (acetylating) (ACALD), EC 1.2.1.10
   Acetaldehyde + CoA + NAD+ ⇌ Acetyl-CoA + H+ + NADH  (cytosol)
   Genes: SEEE0899_RS37585 or SEEE0899_RS42605

9. Acetyl-CoA:carbon-dioxide ligase (ADP-forming) (ACCOACL), EC 6.4.1.2
   Acetyl-CoA + Carboxybiotin-carboxyl-carrier protein → Holocarboxylase (biotin covalent bound to Lys residue of apoC) + Malonyl-CoA  (cytosol)
   Genes: SEEE0899_RS27155 and SEEE0899_RS26795

10. Pyruvate-flavodoxin oxidoreductase (EC 1.2.7.-) (POR4), EC 1.2.7.1
   Acetyl-CoA + CO2 + Reduced ferredoxin ⇌ CoA + Oxidized ferredoxin + H+ + Pyruvate  (cytosol)
   Genes: SEEE0899_RS37000

11. pyruvate oxidase (POX), EC 1.2.2.2
   H2O + Pyruvate + Ubiquinone-8 → Acetate + CO2 + Ubiquinol-8  (cytosol)
   Genes: SEEE0899_RS45720

12. acetate kinase (ACKr), EC 2.7.2.1
   Acetate + ATP ⇌ Acetyl phosphate + ADP  (cytosol)
   Genes: SEEE0899_RS26645 or SEEE0899_RS31745

13. acylphosphatase (2) (ACYP_2), EC 3.6.1.7
   Acetyl phosphate + H2O → Acetate + H+ + phosphate  (cytosol)
   Genes: SEEE0899_RS45210

14. phosphotransacetylase (PTAr), EC 2.3.1.8
   Acetyl-CoA + phosphate ⇌ Acetyl phosphate + CoA  (cytosol)
   Genes: SEEE0899_RS26650

15. pyruvate decarboxylase (PYRDC), EC 4.1.1.1
   H+ + Pyruvate → Acetaldehyde + CO2  (cytosol)
   Genes: SEEE0899_RS27015

16. L-Lactate dehydrogenase (ubiquinone) (L_LACD2), EC 1.1.2.3
   L-lactate + Ubiquinone-8 → Pyruvate + Ubiquinol-8  (cytosol)
   Genes: SEEE0899_RS40320

17. L-Lactate dehydrogenase (menaquinone) (L_LACD3), EC 1.1.2.3
   L-lactate + Menaquinone 8 → Menaquinol 8 + Pyruvate  (cytosol)
   Genes: SEEE0899_RS40320

18. Malic Enzyme (NADP) (ME2), EC 1.1.1.40
   L-malate + NADP+ → CO2 + NADPH + Pyruvate  (cytosol)
   Genes: SEEE0899_RS42565

19. Methylglyoxal Synthase (MGSA), EC 4.2.3.3
   Dihydroxyacetone phosphate → methylglyoxal + phosphate  (cytosol)
   Genes: SEEE0899_RS45245

20. Lactoylglutathione Lyase (LGTHL), EC 4.4.1.5
   Reduced glutathione + methylglyoxal → (R)-S-lactoylglutathionate(1-)  (cytosol)
   Genes: SEEE0899_RS35945

21. Hydroxyacylglutathione Hydrolase (GLYOX), EC 3.1.2.6
   H2O + (R)-S-lactoylglutathionate(1-) → Reduced glutathione + H+ + D-lactate  (cytosol)
   Genes: SEEE0899_RS31620

22. D-Lactate dehydrogenase irreversible (D_LACD), EC 1.1.2.4, 1.1.2.5
   2 Ferricytochrome c + D-lactate → 2 Ferrocytochrome C + 2 H+ + Pyruvate  (cytosol)
   Genes: SEEE0899_RS33435 or SEEE0899_RS36985

23. D-lactate dehydrogenase (LDH_D2), EC 1.1.2.4
   D-lactate + Ubiquinone-8 → Pyruvate + Ubiquinol-8  (cytosol)
   Genes: SEEE0899_RS33435 or SEEE0899_RS36985

24. phosphoenolpyruvate carboxylase, reversible (PPCr), EC 4.1.1.31
   H+ + Oxaloacetate + phosphate ⇌ CO2 + H2O + Phosphoenolpyruvate  (cytosol)
   Genes: SEEE0899_RS25185

Genes: SEEE0899_RS41890, SEEE0899_RS37585, SEEE0899_RS42605, SEEE0899_RS27155, SEEE0899_RS26795, SEEE0899_RS26645, SEEE0899_RS31745, SEEE0899_RS45210, SEEE0899_RS29465, SEEE0899_RS29460, SEEE0899_RS36580, SEEE0899_RS28115, SEEE0899_RS33435, SEEE0899_RS36985, SEEE0899_RS31620, SEEE0899_RS39525, SEEE0899_RS25570, SEEE0899_RS35945, SEEE0899_RS40320, SEEE0899_RS42565, SEEE0899_RS45245, SEEE0899_RS25210, SEEE0899_RS31740, SEEE0899_RS45990, SEEE0899_RS45550, SEEE0899_RS25205, SEEE0899_RS45560, SEEE0899_RS45985, SEEE0899_RS37000, SEEE0899_RS45720, SEEE0899_RS25185, SEEE0899_RS26650, SEEE0899_RS27015